Butanoate metabolism in Corynebacterium riegelii
Subsystem of 156976.3 (emmamglass/ProbioticsAndWomensHealth), a genome-scale metabolic model of Corynebacterium riegelii. It holds 5 reactions and 2 genes.
The model file names no subsystems; reactions are grouped by the subsystem or pathway that their identifiers have in BiGG, VMH, KEGG or MetaCyc, so a group may be only a fragment of its pathway.
The model names genes by KEGG entries, such as cgv:CGLAU_02735. These are probably homologs, not this organism's own genes.

- (2S)-2-hydroxy-2-methyl-3-oxobutanoate + H+ => (-)-acetoin + CO2 in the cytosol. (S)-2-Hydroxy-2-Methyl-3-Oxobutanoate Carboxy-Lyase (EC 4.1.1.5), encoded by cgv:CGLAU_02735.
- NAD + (-)-acetoin <=> NADH + H+ + DTYL in the cytosol. (R)-Acetoin:NAD+ oxidoreductase (EC 1.1.1.303), encoded by cgv:CGLAU_02765.
- ACTN + NAD <=> DTYL + NADH + H+ in the cytosol. Acetoin:NAD+ oxidoreductase (EC 1.1.1.-, 1.1.1.304, 1.1.1.5), encoded by cgv:CGLAU_02765.
- (S,S)-2,3-Butanediol + NAD <=> NADH + H+ + ACTN in the cytosol. (S,S)-Butane-2,3-diol:NAD+ oxidoreductase (EC 1.1.1.76), encoded by cgv:CGLAU_02765.
- BDOH + NAD <=> NADH + H+ + ACTN in the cytosol. (R,R)-Butane-2,3-diol:NAD+ oxidoreductase (EC 1.1.1.4), encoded by cgv:CGLAU_02765.